One subsystem of Streptococcus_pyogenes_MGAS6180_SEED_model (yw595/SEED), a genome-scale metabolic model of Streptococcus pyogenes MGAS6180: 3 reactions and 2 genes.
The model file names no subsystems; reactions are grouped by the subsystem or pathway that their identifiers have in BiGG, VMH, KEGG or MetaCyc, so a group may be only a fragment of its pathway.

- H2O + Salicin-6P ⇌ beta-D-Glucose 6-phosphate + Saligenin in the cytosol. Salicin 6-phosphate glucohydrolase (EC 3.2.1.86), encoded by peg.797.
- H2O + Arbutin-6P ⇌ Quinol + beta-D-Glucose 6-phosphate in the cytosol. Arbutin 6-phosphate glucohydrolase (EC 3.2.1.86), encoded by peg.797.
- H2O + CELB ⇌ 2 beta-D-Glucose in the cytosol. beta-D-Glucoside glucohydrolase (EC 3.2.1.21), encoded by peg.1735.

Subsystem: Beta-Glucoside Metabolism